AGORA2 Lactobacillus reuteri MM2 3: Starch and sucrose metabolism
Organism: Lactobacillus reuteri MM2 3
11 reactions and 4 genes.
Reactions are grouped by the subsystem they have in other AGORA2 strains.

- Dextrin + 5 H2O -> 6 D-glucose in the cytoplasm. Maltodextrin glucosidase (dextrin) (EC 3.2.1.20), encoded by 585517.3.peg.489. MetaNetX MNXR94314.
- Maltose + phosphate <-> beta D-Glucose 1-phosphate + D-glucose in the cytoplasm. Maltose phosphorylase (EC 2.4.1.8), encoded by 585517.3.peg.461. MetaNetX MNXR93724.
- phosphate + Trehalose <-> beta D-Glucose 1-phosphate + D-glucose in the cytoplasm. alpha,alpha-Trehalose:orthophosphate beta-D-glucosyltransferase (EC 2.4.1.64), encoded by 585517.3.peg.461. MetaNetX MNXR93767.
- H2O + Isomaltose, Brachiose -> 2 D-glucose in the cytoplasm. Isomaltose 6-alpha-D-glucanohydrolase (EC 3.2.1.10), encoded by 585517.3.peg.489. MetaNetX MNXR93734.
- H2O + maltoheptaose -> D-glucose + Maltohexaose in the cytoplasm. Maltodextrin glucosidase (maltoheptaose) (EC 3.2.1.1), encoded by 585517.3.peg.489. MetaNetX MNXR94230.
- H2O + Maltohexaose -> D-glucose + maltopentaose in the cytoplasm. Maltodextrin glucosidase (maltohexaose) (EC 3.2.1.1), encoded by 585517.3.peg.489. MetaNetX MNXR94229.
- H2O + maltopentaose -> D-glucose + Maltotetraose in the cytoplasm. Maltodextrin glucosidase (maltopentaose) (EC 3.2.1.1), encoded by 585517.3.peg.489. MetaNetX MNXR93798.
- H2O + Maltotetraose -> D-glucose + maltotriose in the cytoplasm. Maltodextrin glucosidase (maltotetraose) (EC 3.2.1.1), encoded by 585517.3.peg.489. MetaNetX MNXR94228.
- H2O + maltotriose -> D-glucose + Maltose in the cytoplasm. Maltodextrin Glucosidase (Maltotriose) (EC 3.2.1.20), encoded by 585517.3.peg.489. MetaNetX MNXR101619.
- H2O + Maltose -> 2 D-glucose in the cytoplasm. Alpha-Glucosidase (EC 3.2.1.20), encoded by 585517.3.peg.489 or 585517.3.peg.782. KEGG R00028; MetaNetX MNXR101350.
- Acetyl-CoA + Maltose <-> Acetyl-maltose + CoA in the cytoplasm. maltose O-acetyltransferase (EC 2.3.1.79), encoded by 585517.3.peg.1086. MetaNetX MNXR3392.